One subsystem of 179628.0 (lanl/friendlyNets), a genome-scale metabolic model of Clostridium thermopalmarium: 16 reactions and 19 genes.
The model file names no subsystems; reactions are grouped by the subsystem or pathway that their identifiers have in BiGG, VMH, KEGG or MetaCyc, so a group may be only a fragment of its pathway.

reaction | equation | compartment | EC | gene rule | PMID
ATP:L-aspartate 4-phosphotransferase | ATP + L-Aspartate <=> 4-Phospho-L-aspartate + ADP | cytosol | 2.7.2.4 | WP_061858124.1 or WP_061857442.1 | -
L-Aspartate-4-semialdehyde:NADP+ oxidoreductase (phosphorylating) | NADPH + H+ + 4-Phospho-L-aspartate => NADP + Phosphate + L-Aspartate4-semialdehyde | cytosol | 1.2.1.11 | WP_061857088.1 | -
L-Homoserine:NAD+ oxidoreductase | L-Homoserine + NAD <=> NADH + H+ + L-Aspartate4-semialdehyde | cytosol | 1.1.1.3 | WP_061858178.1 or WP_061859241.1 | -
L-Homoserine:NADP+ oxidoreductase | NADP + L-Homoserine <=> NADPH + H+ + L-Aspartate4-semialdehyde | cytosol | 1.1.1.3 | WP_061858178.1 or WP_061859241.1 | -
ATP:(R)-glycerate 3-phosphotransferase | Glycerate + ATP => 3-Phosphoglycerate + ADP + H+ | cytosol | 2.7.1.31 | WP_061857930.1 | -
3-Phospho-D-glycerate:NAD+ 2-oxidoreductase | NAD + 3-Phosphoglycerate <=> 3-Phosphonooxypyruvate + NADH + H+ | cytosol | 1.1.1.95 | WP_061857786.1 or WP_242862646.1 | -
Sarcosine:oxygen oxidoreductase (demethylating) | O2 + Sarcosine + H2O => H2O2 + Formaldehyde + Glycine | cytosol | 1.5.3.1 | WP_061857956.1 | -
5,10-Methylenetetrahydrofolate:glycine hydroxymethyltransferase | H2O + Glycine + 5-10-Methylenetetrahydrofolate <=> Tetrahydrofolate + L-Serine | cytosol | 2.1.2.1 | WP_061856993.1 | -
L-serine ammonia-lyase | L-Serine => Pyruvate + NH3 | cytosol | 4.2.1.13, 4.3.1.17, 4.3.1.19 | WP_061858769.1 or (WP_061858767.1 and WP_061858766.1) | -
L-serine hydro-lyase (adding homocysteine; L-cystathionine-forming) | L-Serine + Homocysteine => H2O + (2R)-2-azaniumyl-4-{[(2R)-2-azaniumyl-2-carboxylatoethyl]sulfanyl}butanoate | cytosol | 4.2.1.22 | - | -
ATP:L-homoserine O-phosphotransferase | ATP + L-Homoserine => O-Phospho-L-homoserine + ADP + H+ | cytosol | 2.7.1.39 | WP_061858180.1 | -
O-phospho-L-homoserine phosphate-lyase (adding water;L-threonine-forming) | H2O + O-Phospho-L-homoserine => Phosphate + L-Threonine | cytosol | 4.2.3.1, 4.2.99.2 | WP_061858179.1 | -
L-threonine ammonia-lyase (2-oxobutanoate-forming) | L-Threonine => 2-Oxobutyrate + NH3 | cytosol | 4.3.1.19 | WP_061858769.1 | -
O-phospho-L-serine phosphohydrolase | phosphoserine + H2O => Phosphate + L-Serine | cytosol | 3.1.3.3 | WP_061856990.1 or WP_061858297.1 | -
L-cystathionine cysteine-lyase (deaminating; 2-oxobutanoate-forming) | Cystathionine + H2O => NH3 + L-Cysteine + 2-Oxobutyrate | cytosol | 4.4.1.1 | WP_061857607.1 | -
choline dehydrogenase | NAD + Choline <=> Betaine aldehyde + NADH + H+ | cytosol | 1.1.1.1 | WP_061858948.1 | -

Genes: WP_061858769.1, WP_061858767.1, WP_061858766.1, WP_061858124.1, WP_061857442.1, WP_061857930.1, WP_061856993.1, WP_061857956.1, WP_061858178.1, WP_061859241.1, WP_061857088.1, WP_061858180.1, WP_061856990.1, WP_061858297.1, WP_061858179.1, WP_061857786.1, WP_242862646.1, WP_061857607.1, WP_061858948.1

Subsystem: Glycine, serine and threonine metabolism